Pathway: Selenocompound metabolism - Candidatus Karelsulcia muelleri CARI
KEGG pathway sum00450
Organism: Candidatus Karelsulcia muelleri CARI (Prokaryotes > Bacteria > Bacteroidota > Karelsulcia)
Projected from a reference pathway through KEGG orthologs, so not all of it need apply to this organism.
Class: Metabolism > Metabolism of other amino acids

## Reactions
- L-Selenocysteine => L-Alanine + Hydrogen selenide. L-Selenocysteine + Reduced acceptor <=> Hydrogen selenide + L-Alanine + Acceptor (R03599, EC 4.4.1.16). Catalysed by cysteine desulfurase / selenocysteine lyase: sufS (SMCARI_214).
- L-Selenomethionine => Selenomethionyl-tRNA(Met). ATP + L-Selenomethionine + tRNA(Met) <=> AMP + Diphosphate + Selenomethionyl-tRNA(Met) (R04773, EC 6.1.1.10). Catalysed by methionyl-tRNA synthetase: metG (SMCARI_035).
